A KEGG organism pathway
Organism: Mycobacterium tuberculosis variant bovis BCG ATCC 35743 (Prokaryotes > Bacteria > Actinomycetota > Mycobacterium)
Genes are placed on KEGG's reference pathway by orthology. The organism may not use every step.
Only part of this genome's gene assignments is listed here. (part 8 of 8)

Further reactions:
* sn-Glycerol 3-phosphate <=> Glycerone phosphate. sn-Glycerol 3-phosphate + NAD+ <=> Glycerone phosphate + NADH + H+ (R00842, EC 1.1.1.94). Catalysed by glycerol-3-phosphate dehydrogenase (NAD(P)+): BCGT_0347, BCGT_2822.
* sn-Glycerol 3-phosphate <=> Glycerone phosphate. sn-Glycerol 3-phosphate + NADP+ <=> Glycerone phosphate + NADPH + H+ (R00844, EC 1.1.1.94). Catalysed by glycerol-3-phosphate dehydrogenase (NAD(P)+): BCGT_0347, BCGT_2822.
* sn-Glycerol 3-phosphate <=> Glycerol. ATP + Glycerol <=> ADP + sn-Glycerol 3-phosphate (R00847, EC 2.7.1.30). Catalysed by glycerol kinase: BCGT_3558.
* sn-Glycerol 3-phosphate <=> Glycerone phosphate. sn-Glycerol 3-phosphate + FAD <=> Glycerone phosphate + FADH2 (R00848, EC 1.1.5.3). Catalysed by glycerol-3-phosphate dehydrogenase: BCGT_2072, BCGT_3164.
* Acylglycerone phosphate <=> O-Alkylglycerone phosphate. Acylglycerone phosphate + Long-chain alcohol <=> O-Alkylglycerone phosphate + Long-chain acid anion (R04311, EC 2.5.1.26). Catalysed by alkyldihydroxyacetonephosphate synthase: BCGT_2074, BCGT_2959.
* 1,2-Diacyl-sn-glycerol <=> Phosphatidate. ATP + 1,2-Diacyl-sn-glycerol <=> ADP + Phosphatidate (R02240, EC 2.7.1.107). Catalysed by diacylglycerol kinase (ATP): BCGT_2075.
* N-Acetyl-D-glucosamine 6-phosphate <=> D-Glucosamine 6-phosphate. N-Acetyl-D-glucosamine 6-phosphate + H2O <=> D-Glucosamine 6-phosphate + Acetate (R02059, EC 3.5.1.25). Catalysed by N-acetylglucosamine-6-phosphate deacetylase: BCGT_3199.
* cis-4-Hydroxy-D-proline <=> 1-Pyrroline-4-hydroxy-2-carboxylate. cis-4-Hydroxy-D-proline + Oxygen <=> 1-Pyrroline-4-hydroxy-2-carboxylate + Hydrogen peroxide (R04221, EC 1.4.3.3). Catalysed by D-amino-acid oxidase: BCGT_1736.
* CDP-diacylglycerol <=> Phosphatidylglycerophosphate. CDP-diacylglycerol + sn-Glycerol 3-phosphate <=> CMP + Phosphatidylglycerophosphate (R01801, EC 2.7.8.5). Catalysed by CDP-diacylglycerol---glycerol-3-phosphate 3-phosphatidyltransferase: BCGT_2578.
* CDP-diacylglycerol + Phosphatidylglycerol <=> Cardiolipin. Phosphatidylglycerol + CDP-diacylglycerol <=> Cardiolipin + CMP (R02030, EC 2.7.8.41). Catalysed by cardiolipin synthase (CMP-forming): BCGT_1653.
* D-Glucose 6-phosphate <=> D-Glucose. ATP + D-Glucose <=> ADP + D-Glucose 6-phosphate (R00299, EC 2.7.1.2). Catalysed by glucokinase: BCGT_0439.
* D-Glucose 6-phosphate <=> D-Fructose 6-phosphate (R00771, EC 5.3.1.9). Catalysed by glucose-6-phosphate isomerase: BCGT_0756.
* D-Glucose 6-phosphate <=> 1D-myo-Inositol 3-phosphate (R07324, EC 5.5.1.4). Catalysed by myo-inositol-1-phosphate synthase: BCGT_3838.
* D-Ornithine <=> 5-Amino-2-oxopentanoic acid. D-Ornithine + H2O + Oxygen <=> 5-Amino-2-oxopentanoic acid + Ammonia + Hydrogen peroxide (R02457, EC 1.4.3.3). Catalysed by D-amino-acid oxidase: BCGT_1736.
* Glutathione <=> Cys-Gly. Glutathione + H2O <=> Cys-Gly + L-Glutamate (R00494, EC 3.4.19.13). Catalysed by gamma-glutamyltranspeptidase / glutathione hydrolase: BCGT_0573, BCGT_2219.
* Cys-Gly <=> Glycine + L-Cysteine. Cys-Gly + H2O <=> L-Cysteine + Glycine (R00899, EC 3.4.11.1, 3.4.11.2). Catalysed by leucyl aminopeptidase: BCGT_2030; aminopeptidase N: BCGT_2300.
* Glutathione <=> (5-L-Glutamyl)-L-amino acid. Glutathione + L-Amino acid <=> Cys-Gly + (5-L-Glutamyl)-L-amino acid (R01262, EC 2.3.2.2). Catalysed by gamma-glutamyltranspeptidase / glutathione hydrolase: BCGT_0573, BCGT_2219.
* R-S-Glutathione <=> R-S-Cysteinylglycine. R-S-Glutathione + H2O <=> R-S-Cysteinylglycine + L-Glutamate (R03916, EC 2.3.2.2). Catalysed by gamma-glutamyltranspeptidase / glutathione hydrolase: BCGT_0573, BCGT_2219.
* R-S-Cysteinylglycine <=> S-Substituted L-cysteine. R-S-Cysteinylglycine + H2O <=> S-Substituted L-cysteine + Glycine (R04951, EC 3.4.11.1, 3.4.11.2). Catalysed by leucyl aminopeptidase: BCGT_2030; aminopeptidase N: BCGT_2300.
* L-Fuculose 1-phosphate <=> Glycerone phosphate. L-Fuculose 1-phosphate <=> Glycerone phosphate + (S)-Lactaldehyde (R02262, EC 4.1.2.17). Catalysed by L-fuculose-phosphate aldolase: BCGT_0521.
* Nitroalkane <=> Nitrite. Ethylnitronate + Oxygen + Reduced FMN <=> Acetaldehyde + Nitrite + FMN + H2O (R00025, EC 1.13.12.16). Catalysed by nitronate monooxygenase: BCGT_2612, BCGT_3812.
* Peptide <=> L-Proline. Peptide + H2O <=> L-Proline + Peptide (R00135, EC 3.4.11.5). Catalysed by proline iminopeptidase: BCGT_0644.
* L-Asparagine <=> L-Aspartate. ATP + L-Aspartate + L-Glutamine + H2O <=> AMP + Diphosphate + L-Asparagine + L-Glutamate (R00578, EC 6.3.5.4). Catalysed by asparagine synthase (glutamine-hydrolysing): BCGT_2019.
* ITP <=> IMP. ITP + H2O <=> IMP + Diphosphate (R00720, EC 3.6.1.66). Catalysed by XTP/dITP diphosphohydrolase: BCGT_1176; nucleoside triphosphate diphosphatase: BCGT_0835.
* ITP <=> IDP. ATP + IDP <=> ADP + ITP (R00722, EC 2.7.4.6). Catalysed by nucleoside-diphosphate kinase: BCGT_2276.
* Ethanol <=> Acetaldehyde. Ethanol + NADP+ <=> Acetaldehyde + NADPH + H+ (R00746, EC 1.1.1.2). Catalysed by alcohol dehydrogenase (NADP+): BCGT_2892.
* Ethanol <=> Acetaldehyde. Ethanol + NAD+ <=> Acetaldehyde + NADH + H+ (R00754, EC 1.1.1.1). Catalysed by alcohol dehydrogenase: BCGT_1360; S-(hydroxymethyl)glutathione dehydrogenase / alcohol dehydrogenase: BCGT_0562; alcohol dehydrogenase, propanol-preferring: BCGT_1694.
* D-Ribose <=> D-Ribose 5-phosphate. ATP + D-Ribose <=> ADP + D-Ribose 5-phosphate (R01051, EC 2.7.1.15). Catalysed by ribokinase: BCGT_2268.
* Butanal <=> Butanoyl-CoA. Butanal + CoA + NAD+ <=> Butanoyl-CoA + NADH + H+ (R01172, EC 1.2.1.10). Catalysed by acetaldehyde dehydrogenase: BCGT_3401.
* O-Acetyl-L-homoserine <=> L-Homocysteine. O-Acetyl-L-homoserine + Hydrogen sulfide <=> L-Homocysteine + Acetate (R01287, EC 2.5.1.49). Catalysed by O-acetylhomoserine (thiol)-lyase: BCGT_3207.
* Cob(I)alamin <=> Cobamide coenzyme. ATP + Cob(I)alamin <=> Triphosphate + Cobamide coenzyme (R01492, EC 2.5.1.17). Catalysed by cob(I)alamin adenosyltransferase: BCGT_1147.
* Pyridoxal <=> Pyridoxamine. Pyridoxamine + H2O + Oxygen <=> Pyridoxal + Ammonia + Hydrogen peroxide (R01710, EC 1.4.3.5). Catalysed by pyridoxamine 5'-phosphate oxidase: BCGT_2453.
* Pyridoxal <=> Pyridoxine. Pyridoxine + Oxygen <=> Pyridoxal + Hydrogen peroxide (R01711, EC 1.4.3.5). Catalysed by pyridoxamine 5'-phosphate oxidase: BCGT_2453.
* (R)-S-Lactoylglutathione <=> (R)-Lactate. (R)-S-Lactoylglutathione + H2O <=> Glutathione + (R)-Lactate (R01736, EC 3.1.2.6). Catalysed by hydroxyacylglutathione hydrolase: BCGT_2425.
* O-Acetyl-L-homoserine <=> L-Homoserine. Acetyl-CoA + L-Homoserine <=> CoA + O-Acetyl-L-homoserine (R01776, EC 2.3.1.31). Catalysed by homoserine O-acetyltransferase/O-succinyltransferase: BCGT_3208.
* O-Acetyl-L-homoserine <=> L-Homocysteine. O-Acetyl-L-homoserine + Thiosulfate + Thioredoxin + H+ <=> L-Homocysteine + Sulfite + Thioredoxin disulfide + Acetate (R02026). Catalysed by cystathionine gamma-synthase: BCGT_0898; O-acetylhomoserine (thiol)-lyase: BCGT_3207.
* Imidazole-4-acetaldehyde <=> Imidazole-4-acetate. Imidazole-4-acetaldehyde + NAD+ + H2O <=> Imidazole-4-acetate + NADH + H+ (R04065, EC 1.2.1.3). Catalysed by aldehyde dehydrogenase (NAD+): BCGT_0568, BCGT_3947, BCGT_4024.
* Nicotinamide-beta-riboside <=> Nicotinamide. Nicotinamide-beta-riboside + Orthophosphate <=> Nicotinamide + alpha-D-Ribose 1-phosphate (R02294, EC 2.4.2.1). Catalysed by purine-nucleoside phosphorylase: BCGT_3169.
* Nicotinamide D-ribonucleotide <=> NAD+. NAD+ + H2O <=> AMP + Nicotinamide D-ribonucleotide (R00103, EC 3.6.1.22, 3.6.1.9). Catalysed by NAD+ diphosphatase: BCGT_3064; nucleoside triphosphate diphosphatase: BCGT_0835.
* Nicotinamide D-ribonucleotide <=> NAD+. ATP + Nicotinamide D-ribonucleotide <=> Diphosphate + NAD+ (R00137, EC 2.7.7.1, 2.7.7.18). Catalysed by nicotinate-nucleotide adenylyltransferase: BCGT_2251; HTH-type transcriptional regulator, transcriptional repressor of NAD biosynthesis genes: BCGT_4015.
* Nicotinamide-beta-riboside <=> Nicotinamide D-ribonucleotide. ATP + Nicotinamide-beta-riboside <=> ADP + Nicotinamide D-ribonucleotide (R02324, EC 2.7.1.22). Catalysed by HTH-type transcriptional regulator, transcriptional repressor of NAD biosynthesis genes: BCGT_4015.
* Deoxycytidine <=> Deoxyuridine. Deoxycytidine + H2O <=> Deoxyuridine + Ammonia (R02485, EC 3.5.4.5). Catalysed by cytidine deaminase: BCGT_3179.
* Deoxyuridine <=> Uracil. Deoxyuridine + Orthophosphate <=> Uracil + 2-Deoxy-D-ribose 1-phosphate (R02484, EC 2.4.2.4, 2.4.2.1). Catalysed by thymidine phosphorylase: BCGT_3178; purine-nucleoside phosphorylase: BCGT_3169.
* beta-D-Fructose 6-phosphate <=> alpha-D-Glucose 6-phosphate. alpha-D-Glucose 6-phosphate <=> beta-D-Fructose 6-phosphate (R02740, EC 5.3.1.9). Catalysed by glucose-6-phosphate isomerase: BCGT_0756.
* 2-Deoxy-D-ribose 5-phosphate <=> D-Glyceraldehyde 3-phosphate. 2-Deoxy-D-ribose 5-phosphate <=> D-Glyceraldehyde 3-phosphate + Acetaldehyde (R01066, EC 4.1.2.4). Catalysed by deoxyribose-phosphate aldolase: BCGT_0253.
* 2-Deoxy-D-ribose 5-phosphate <=> Deoxyribose. 2-Deoxy-D-ribose 5-phosphate + ADP <=> Deoxyribose + ATP (R02750, EC 2.7.1.15). Catalysed by ribokinase: BCGT_2268.
* 3-Oxoacyl-[acyl-carrier protein] <=> (3R)-3-Hydroxyacyl-[acyl-carrier protein]. (3R)-3-Hydroxyacyl-[acyl-carrier protein] + NADP+ <=> 3-Oxoacyl-[acyl-carrier protein] + NADPH + H+ (R02767, EC 1.1.1.100). Catalysed by 3-oxoacyl-[acyl-carrier protein] reductase: BCGT_0007, BCGT_1184, BCGT_3425.
* UDP-N-acetylmuramoyl-L-alanine <=> UDP-N-acetylmuramoyl-L-alanyl-D-glutamate. ATP + UDP-N-acetylmuramoyl-L-alanine + D-Glutamate <=> ADP + Orthophosphate + UDP-N-acetylmuramoyl-L-alanyl-D-glutamate (R02783, EC 6.3.2.9). Catalysed by UDP-N-acetylmuramoylalanine--D-glutamate ligase: BCGT_1977.
* UDP-N-acetylmuramoyl-L-alanyl-gamma-D-glutamyl-L-lysine <=> UDPMurNAc(oyl-L-Ala-D-gamma-Glu-L-Lys-D-Ala-D-Ala). ATP + UDP-N-acetylmuramoyl-L-alanyl-gamma-D-glutamyl-L-lysine + D-Alanyl-D-alanine <=> ADP + Orthophosphate + UDPMurNAc(oyl-L-Ala-D-gamma-Glu-L-Lys-D-Ala-D-Ala) (R04573, EC 6.3.2.10). Catalysed by UDP-N-acetylmuramoyl-tripeptide--D-alanyl-D-alanine ligase: BCGT_1979.
* UDPMurNAc(oyl-L-Ala-D-gamma-Glu-L-Lys-D-Ala-D-Ala) <=> MurAc(oyl-L-Ala-D-gamma-Glu-L-Lys-D-Ala-D-Ala)-diphospho-undecaprenol. UDPMurNAc(oyl-L-Ala-D-gamma-Glu-L-Lys-D-Ala-D-Ala) + di-trans,poly-cis-Undecaprenyl phosphate <=> UMP + MurAc(oyl-L-Ala-D-gamma-Glu-L-Lys-D-Ala-D-Ala)-diphospho-undecaprenol (R05629, EC 2.7.8.13). Catalysed by phospho-N-acetylmuramoyl-pentapeptide-transferase: BCGT_1978.
* MurAc(oyl-L-Ala-D-gamma-Glu-L-Lys-D-Ala-D-Ala)-diphospho-undecaprenol <=> Undecaprenyl-diphospho-N-acetylmuramoyl-(N-acetylglucosamine)-L-alanyl-gamma-D-glutamyl-L-lysyl-D-alanyl-D-alanine. MurAc(oyl-L-Ala-D-gamma-Glu-L-Lys-D-Ala-D-Ala)-diphospho-undecaprenol + UDP-N-acetyl-alpha-D-glucosamine <=> Undecaprenyl-diphospho-N-acetylmuramoyl-(N-acetylglucosamine)-L-alanyl-gamma-D-glutamyl-L-lysyl-D-alanyl-D-alanine + UDP (R05662, EC 2.4.1.227). Catalysed by UDP-N-acetylglucosamine--N-acetylmuramyl-(pentapeptide) pyrophosphoryl-undecaprenol N-acetylglucosamine transferase: BCGT_1975.
* Undecaprenyl-diphospho-N-acetylmuramoyl-(N-acetylglucosamine)-L-alanyl-gamma-D-glutamyl-L-lysyl-D-alanyl-D-alanine <=> Undecaprenyl-diphospho-N-acetylmuramoyl-(N-acetylglucosamine)-L-alanyl-D-isoglutaminyl-L-lysyl-D-alanyl-D-alanine. ATP + Undecaprenyl-diphospho-N-acetylmuramoyl-(N-acetylglucosamine)-L-alanyl-gamma-D-glutamyl-L-lysyl-D-alanyl-D-alanine + Ammonia <=> ADP + Orthophosphate + Undecaprenyl-diphospho-N-acetylmuramoyl-(N-acetylglucosamine)-L-alanyl-D-isoglutaminyl-L-lysyl-D-alanyl-D-alanine (R05030, EC 6.3.5.13). Catalysed by lipid II isoglutaminyl synthase (glutamine-hydrolysing): BCGT_3575; lipid II isoglutaminyl synthase (glutamine-hydrolysing): BCGT_3574.
* XTP <=> Xanthosine 5'-phosphate. XTP + H2O <=> Xanthosine 5'-phosphate + Diphosphate (R02720, EC 3.6.1.66). Catalysed by XTP/dITP diphosphohydrolase: BCGT_1176.
* Pantetheine <=> Pantetheine 4'-phosphate. ATP + Pantetheine <=> ADP + Pantetheine 4'-phosphate (R02971, EC 2.7.1.33). Catalysed by type I pantothenate kinase: BCGT_0921; type III pantothenate kinase: BCGT_3469.
* UDP-N-acetylmuramoyl-L-alanine <=> UDP-N-acetylmuramate. ATP + UDP-N-acetylmuramate + L-Alanine <=> ADP + Orthophosphate + UDP-N-acetylmuramoyl-L-alanine (R03193, EC 6.3.2.8). Catalysed by UDP-N-acetylmuramate--alanine ligase: BCGT_1974.
* O-Acetyl-L-homoserine <=> L-Cystathionine. O-Acetyl-L-homoserine + L-Cysteine <=> L-Cystathionine + Acetate (R03217, EC 2.5.1.48). Catalysed by cystathionine gamma-synthase: BCGT_0898.
* 4-Trimethylammoniobutanal <=> 4-Trimethylammoniobutanoate. 4-Trimethylammoniobutanal + NAD+ + H2O <=> 4-Trimethylammoniobutanoate + NADH + H+ (R03283, EC 1.2.1.3). Catalysed by aldehyde dehydrogenase (NAD+): BCGT_0568, BCGT_3947, BCGT_4024.
* 2-Carboxy-2,5-dihydro-5-oxofuran-2-acetate <=> 2-Oxo-2,3-dihydrofuran-5-acetate. 2-Carboxy-2,5-dihydro-5-oxofuran-2-acetate <=> 2-Oxo-2,3-dihydrofuran-5-acetate + CO2 (R03470, EC 4.1.1.44). Catalysed by 4-carboxymuconolactone decarboxylase: BCGT_0571.
* Carbamate <=> Carbamoyl phosphate. ATP + Carbamate <=> ADP + Carbamoyl phosphate (R01395, EC 6.3.5.5). Catalysed by carbamoyl-phosphate synthase large subunit: BCGT_1217; carbamoyl-phosphate synthase small subunit: BCGT_1216.
* D-Allose 6-phosphate <=> D-Allulose 6-phosphate (R09030, EC 5.3.1.6). Catalysed by ribose 5-phosphate isomerase B: BCGT_2298.
* L-Selenocysteine <=> L-Alanine + Hydrogen selenide. L-Selenocysteine + Reduced acceptor <=> Hydrogen selenide + L-Alanine + Acceptor (R03599, EC 4.4.1.16). Catalysed by cysteine desulfurase / selenocysteine lyase: BCGT_1301.
* Glutaminyl-tRNA <=> L-Glutamyl-tRNA(Gln). Glutaminyl-tRNA + L-Glutamate + Orthophosphate + ADP <=> L-Glutamyl-tRNA(Gln) + L-Glutamine + ATP + H2O (R03905, EC 6.3.5.7). Catalysed by aspartyl-tRNA(Asn)/glutamyl-tRNA(Gln) amidotransferase subunit A: BCGT_2854; aspartyl-tRNA(Asn)/glutamyl-tRNA(Gln) amidotransferase subunit B: BCGT_2852; aspartyl-tRNA(Asn)/glutamyl-tRNA(Gln) amidotransferase subunit C: BCGT_2855.
* 3-Hydroxyisovaleryl-CoA <=> 3-Methylcrotonyl-CoA. 3-Hydroxyisovaleryl-CoA <=> 3-Methylcrotonyl-CoA + H2O (R04137, EC 4.2.1.17). Catalysed by enoyl-CoA hydratase: BCGT_0890, BCGT_1309, BCGT_2318, BCGT_2886; 3-hydroxyacyl-CoA dehydrogenase / enoyl-CoA hydratase / 3-hydroxybutyryl-CoA epimerase: BCGT_0665.
* (2S,3S)-3-Hydroxy-2-methylbutanoyl-CoA <=> 2-Methylacetoacetyl-CoA. (2S,3S)-3-Hydroxy-2-methylbutanoyl-CoA + NAD+ <=> 2-Methylacetoacetyl-CoA + NADH + H+ (R04203, EC 1.1.1.35). Catalysed by 3-hydroxyacyl-CoA dehydrogenase / enoyl-CoA hydratase / 3-hydroxybutyryl-CoA epimerase: BCGT_0665.
* (2S,3S)-3-Hydroxy-2-methylbutanoyl-CoA <=> 2-Methylbut-2-enoyl-CoA. (2S,3S)-3-Hydroxy-2-methylbutanoyl-CoA <=> 2-Methylbut-2-enoyl-CoA + H2O (R04204, EC 4.2.1.17). Catalysed by enoyl-CoA hydratase: BCGT_0890, BCGT_1309, BCGT_2318, BCGT_2886; 3-hydroxyacyl-CoA dehydrogenase / enoyl-CoA hydratase / 3-hydroxybutyryl-CoA epimerase: BCGT_0665.
* 2-Methylbut-2-enoyl-CoA <=> (S)-2-Methylbutanoyl-CoA. (S)-2-Methylbutanoyl-CoA + Acceptor <=> 2-Methylbut-2-enoyl-CoA + Reduced acceptor (R03172, EC 1.3.8.5, 1.3.8.7). Catalysed by acyl-CoA dehydrogenase: BCGT_0789, BCGT_2994, BCGT_3932, BCGT_3955, BCGT_4033; short-chain 2-methylacyl-CoA dehydrogenase: BCGT_2338.
* O-1-Alk-1-enyl-2-acyl-sn-glycero-3-phosphoethanolamine <=> 1-Alkenyl-2-acylglycerol. O-1-Alk-1-enyl-2-acyl-sn-glycero-3-phosphoethanolamine + H2O <=> 1-Alkenyl-2-acylglycerol + Ethanolamine phosphate (R07381, EC 3.1.4.3). Catalysed by phospholipase C: BCGT_1572.
* Cortolone <=> Tetrahydrocortisone. Cortolone + NAD+ <=> Tetrahydrocortisone + NADH + H+ (R04831, EC 1.1.1.53). Catalysed by 3alpha(or 20beta)-hydroxysteroid dehydrogenase: BCGT_1815.
* Cortol <=> Urocortisol. Cortol + NAD+ <=> Urocortisol + NADH + H+ (R04834, EC 1.1.1.53). Catalysed by 3alpha(or 20beta)-hydroxysteroid dehydrogenase: BCGT_1815.
* Pregnanediol <=> Pregnanolone. Pregnanediol + NAD+ <=> Pregnanolone + NADH + H+ (R04847, EC 1.1.1.53). Catalysed by 3alpha(or 20beta)-hydroxysteroid dehydrogenase: BCGT_1815.
* Phenylpropanoate <=> cis-3-(Carboxy-ethyl)-3,5-cyclo-hexadiene-1,2-diol. Phenylpropanoate + Oxygen + NADH + H+ <=> cis-3-(Carboxy-ethyl)-3,5-cyclo-hexadiene-1,2-diol + NAD+ (R06782, EC 1.14.12.19). Catalysed by 3-phenylpropionate/trans-cinnamate dioxygenase ferredoxin reductase component: BCGT_1702.
* 5-Hydroxyindoleacetaldehyde <=> 5-Hydroxyindoleacetate. 5-Hydroxyindoleacetaldehyde + NAD+ + H2O <=> 5-Hydroxyindoleacetate + H+ + NADH (R04903, EC 1.2.1.3). Catalysed by aldehyde dehydrogenase (NAD+): BCGT_0568, BCGT_3947, BCGT_4024.
* L-Selenocysteine <=> L-Selenocystathionine. O-Phosphorylhomoserine + L-Selenocysteine <=> L-Selenocystathionine + Orthophosphate (R04944, EC 2.5.1.48). Catalysed by cystathionine gamma-synthase: BCGT_0898.
* L-Selenocystathionine <=> Selenohomocysteine. L-Selenocystathionine + H2O <=> Selenohomocysteine + Ammonia + Pyruvate (R04941, EC 4.4.1.13). Catalysed by cysteine-S-conjugate beta-lyase: BCGT_2115, BCGT_3870.
* Selenohomocysteine <=> L-Selenomethionine. Selenohomocysteine + 5-Methyltetrahydropteroyltri-L-glutamate <=> L-Selenomethionine + Tetrahydropteroyltri-L-glutamate (R09365, EC 2.1.1.13, 2.1.1.14). Catalysed by 5-methyltetrahydrofolate--homocysteine methyltransferase: BCGT_1944; 5-methyltetrahydropteroyltriglutamate--homocysteine methyltransferase: BCGT_0961.
* L-Selenomethionine <=> Selenomethionyl-tRNA(Met). ATP + L-Selenomethionine + tRNA(Met) <=> AMP + Diphosphate + Selenomethionyl-tRNA(Met) (R04773, EC 6.1.1.10). Catalysed by methionyl-tRNA synthetase: BCGT_0822.
* L-Selenocysteine <=> L-Selenocystathionine. O-Succinyl-L-homoserine + L-Selenocysteine <=> L-Selenocystathionine + Succinate (R04946, EC 2.5.1.48). Catalysed by cystathionine gamma-synthase: BCGT_0898.
* trans-3-Chloroacrylic acid <=> trans-3-Chloroallyl aldehyde. trans-3-Chloroallyl aldehyde + H2O <=> trans-3-Chloroacrylic acid + 2 H+ (R05237, EC 1.2.1.3). Catalysed by aldehyde dehydrogenase (NAD+): BCGT_0568, BCGT_3947, BCGT_4024.
* trans-3-Chloroallyl aldehyde <=> trans-3-Chloro-2-propene-1-ol. trans-3-Chloro-2-propene-1-ol + NAD+ <=> trans-3-Chloroallyl aldehyde + NADH + H+ (R05233, EC 1.1.1.1). Catalysed by alcohol dehydrogenase: BCGT_1360; S-(hydroxymethyl)glutathione dehydrogenase / alcohol dehydrogenase: BCGT_0562; alcohol dehydrogenase, propanol-preferring: BCGT_1694.
* trans-3-Chloro-2-propene-1-ol <=> trans-1,3-Dichloropropene. trans-1,3-Dichloropropene + H2O <=> trans-3-Chloro-2-propene-1-ol + Hydrochloric acid (R05367, EC 3.8.1.5). Catalysed by haloalkane dehalogenase: BCGT_1664, BCGT_2118, BCGT_2423.
* cis-3-Chloroacrylic acid <=> cis-3-Chloroallyl aldehyde. cis-3-Chloroallyl aldehyde + H2O <=> cis-3-Chloroacrylic acid + 2 H+ (R05238, EC 1.2.1.3). Catalysed by aldehyde dehydrogenase (NAD+): BCGT_0568, BCGT_3947, BCGT_4024.
* cis-3-Chloroallyl aldehyde <=> cis-3-Chloro-2-propene-1-ol. cis-3-Chloro-2-propene-1-ol + NAD+ <=> cis-3-Chloroallyl aldehyde + NADH + H+ (R05234, EC 1.1.1.1). Catalysed by alcohol dehydrogenase: BCGT_1360; S-(hydroxymethyl)glutathione dehydrogenase / alcohol dehydrogenase: BCGT_0562; alcohol dehydrogenase, propanol-preferring: BCGT_1694.
* cis-3-Chloro-2-propene-1-ol <=> cis-1,3-Dichloropropene. cis-1,3-Dichloropropene + H2O <=> cis-3-Chloro-2-propene-1-ol + Hydrochloric acid (R05368, EC 3.8.1.5). Catalysed by haloalkane dehalogenase: BCGT_1664, BCGT_2118, BCGT_2423.
* Chloroacetic acid <=> Chloroacetaldehyde. Chloroacetaldehyde + NAD+ + H2O <=> Chloroacetic acid + NADH + H+ (R05286, EC 1.2.1.3). Catalysed by aldehyde dehydrogenase (NAD+): BCGT_0568, BCGT_3947, BCGT_4024.
* 2-Chloroethanol <=> 1,2-Dichloroethane. 1,2-Dichloroethane + H2O <=> 2-Chloroethanol + Hydrochloric acid (R05284, EC 3.8.1.5). Catalysed by haloalkane dehalogenase: BCGT_1664, BCGT_2118, BCGT_2423.
* cis-2-Chloro-4-carboxymethylenebut-2-en-1,4-olide <=> 2-Chloromaleylacetate. cis-2-Chloro-4-carboxymethylenebut-2-en-1,4-olide + H2O <=> 2-Chloromaleylacetate (R05511, EC 3.1.1.45). Catalysed by carboxymethylenebutenolidase: BCGT_1877, BCGT_2595.
* Cobalt-precorrin 3 <=> Cobalt-precorrin 4. Cobalt-precorrin 3 + S-Adenosyl-L-methionine <=> Cobalt-precorrin 4 + S-Adenosyl-L-homocysteine (R05809, EC 2.1.1.131). Catalysed by precorrin-2 C20-methyltransferase / precorrin-3B C17-methyltransferase: BCGT_1890.
* 4-Fluoromuconolactone <=> 2-Maleylacetate. 4-Fluoromuconolactone + H2O <=> 2-Maleylacetate + Hydrofluoric acid (R08121, EC 3.1.1.45). Catalysed by carboxymethylenebutenolidase: BCGT_1877, BCGT_2595.
* Linamarin <=> Acetone cyanohydrin. Linamarin + H2O <=> Acetone cyanohydrin + beta-D-Glucose (R10040, EC 3.2.1.21). Catalysed by beta-glucosidase: BCGT_3985.
* Biotin sulfoxide <=> Biotin. Biotin sulfoxide + NADPH + H+ <=> Biotin + NADP+ + H2O (R10127, EC 1.-.-.-). Catalysed by biotin/methionine sulfoxide reductase: BCGT_1274.
* (S)-2-Aminobutanoate <=> 2-Oxobutanoate. (S)-2-Aminobutanoate + 2-Oxoglutarate <=> 2-Oxobutanoate + L-Glutamate (R10991, EC 2.6.1.42). Catalysed by branched-chain amino acid aminotransferase: BCGT_2027.
* (S)-2-Aminobutanoate <=> gamma-L-Glutamyl-L-2-aminobutyrate. ATP + L-Glutamate + (S)-2-Aminobutanoate <=> ADP + Orthophosphate + gamma-L-Glutamyl-L-2-aminobutyrate (R10993, EC 6.3.2.2). Catalysed by glutamate---cysteine ligase: BCGT_3566.
* Triacylated phosphatidyl-myo-inositol tetramannoside <=> Triacylated phosphatidyl-myo-inositol pentamannoside. beta-D-Mannosylphosphodecaprenol + Triacylated phosphatidyl-myo-inositol tetramannoside <=> Decaprenol phosphate + Triacylated phosphatidyl-myo-inositol pentamannoside (R11997, EC 2.4.1.-). Catalysed by alpha-1,2-mannosyltransferase: BCGT_0990.
* Daidzin <=> Daidzein. Daidzin + H2O <=> Daidzein + beta-D-Glucose (R13051, EC 3.2.1.21). Catalysed by beta-glucosidase: BCGT_3985.
* Acyl-[acyl-carrier protein] + Malonyl-[acyl-carrier protein] <=> 3-Oxoacyl-[acyl-carrier protein] + CO2 + Acyl-carrier protein (R02768, EC 2.3.1.179). Catalysed by 3-oxoacyl-[acyl-carrier-protein] synthase II: BCGT_0176.
* 1,3,4,6-Tetrachloro-1,4-cyclohexadiene + H2O <=> 2,4,5-Trichloro-2,5-cyclohexadiene-1-ol + Hydrochloric acid (R05369, EC 3.8.1.5). Catalysed by haloalkane dehalogenase: BCGT_1664, BCGT_2118, BCGT_2423.
* 2,4,5-Trichloro-2,5-cyclohexadiene-1-ol + H2O <=> 2,5-Dichloro-2,5-cyclohexadiene-1,4-diol + Hydrochloric acid (R05370, EC 3.8.1.5). Catalysed by haloalkane dehalogenase: BCGT_1664, BCGT_2118, BCGT_2423.

Other genes on the map:
* BCGT_0561: hypothetical protein [K01822; EC 5.3.3.1]
* BCGT_1137: F-type H+-transporting ATPase subunit a [K02108]
* BCGT_1138: F-type H+-transporting ATPase subunit c [K02110]
* BCGT_1141: ATP synthase alpha chain [K02111; EC 7.1.2.2, 7.2.2.1]
* BCGT_1143: ATP synthase beta chain [K02112; EC 7.1.2.2, 7.2.2.1]
* BCGT_1140: F-type H+-transporting ATPase subunit delta [K02113]
* BCGT_1144: F-type H+-transporting ATPase subunit epsilon [K02114]
* BCGT_1142: F-type H+-transporting ATPase subunit gamma [K02115]
* BCGT_2890: Cytochrome c oxidase polypeptide I [K02274; EC 7.1.1.9]
* BCGT_2018: Cytochrome c oxidase polypeptide II [K02275; EC 7.1.1.9]
* BCGT_2011: Cytochrome c oxidase polypeptide III [K02276; EC 7.1.1.9]
* BCGT_1985: Cell division protein FtsI [Peptidoglycan synthetase] [K03587; EC 3.4.16.4]
* BCGT_0162: NADH dehydrogenase [K03885; EC 1.6.5.9]
* BCGT_1642: NADH dehydrogenase [K03885; EC 1.6.5.9]
* BCGT_1685: NADH dehydrogenase [K03885; EC 1.6.5.9]
* BCGT_2012: ubiquinol cytochrome C oxidoreductase, cytochrome C1 subunit [K03889; EC 7.1.1.8]
* BCGT_2013: Ubiquinol-cytochrome C reductase iron-sulfur subunit [K03890; EC 7.1.1.8]
* BCGT_2014: Ubiquinol--cytochrome c reductase, cytochrome B subunit [K03891; EC 7.1.1.8]
* BCGT_3807: penicillin-binding protein A [K05364]
* BCGT_2748: D-alanyl-D-alanine carboxypeptidase [K07258; EC 3.4.16.4]
* BCGT_3486: D-alanyl-D-alanine carboxypeptidase [K07259; EC 3.4.16.4, 3.4.21.-]
* BCGT_3653: putative membrane protein [K13686; EC 2.4.2.46]
* BCGT_3667: arabinofuranosyltransferase [K13687; EC 2.4.2.-]
* BCGT_1447: mannosyltransferase [K14340; EC 2.4.1.-]
* BCGT_3172: putative acid phosphatase [K21302; EC 3.1.3.64]
* BCGT_3096: NADPH-dependent stearoyl-CoA 9-desaturase [K22769; EC 1.14.19.-]
* BCGT_3097: stearoyl-CoA 9-desaturase NADPH oxidoreductase [K22770]
* BCGT_2017: putative integral membrane protein [K27109; EC 7.1.1.9]
* BCGT_3135: cell wall biosynthesis protein [K27775]

Name of this pathway: Metabolic pathways - Mycobacterium tuberculosis variant bovis BCG ATCC 35743
KEGG pathway mbx01100

Modules complete in this genome:
* Valine/isoleucine biosynthesis, pyruvate => valine / 2-oxobutanoate => isoleucine (M00019)
* Serine biosynthesis, glycerate-3P => serine (M00020)
* Cysteine biosynthesis, serine => cysteine (M00021)
* GABA (gamma-Aminobutyrate) shunt (M00027)
* Histidine biosynthesis, PRPP => histidine (M00026)
* Ornithine biosynthesis, glutamate => ornithine (M00028)
* Adenine ribonucleotide biosynthesis, IMP => ADP,ATP (M00049)
* Guanine ribonucleotide biosynthesis, IMP => GDP,GTP (M00050)
* Pyrimidine ribonucleotide biosynthesis, UMP => UDP/UTP,CDP/CTP (M00052)
* Deoxyribonucleotide biosynthesis, ADP/GDP/CDP/UDP => dATP/dGTP/dCTP/dUTP (M00053)
* beta-Oxidation, acyl-CoA synthesis (M00086)
* NADH:quinone oxidoreductase, prokaryotes (M00144)
* Succinate dehydrogenase, prokaryotes (M00149)
* Citrate cycle, first carbon oxidation, oxaloacetate => 2-oxoglutarate (M00010)
* Citrate cycle, second carbon oxidation, 2-oxoglutarate => oxaloacetate (M00011)
* Glyoxylate cycle (M00012)
* Glycolysis, core module involving three-carbon compounds (M00002)
* Gluconeogenesis, oxaloacetate => fructose-6P (M00003)
* PRPP biosynthesis, ribose-5P => PRPP (M00005)
* Glycolysis (Embden-Meyerhof pathway), glucose => pyruvate (M00001)
* NAD biosynthesis, aspartate => quinolinate => NAD (M00115)
* Pentose phosphate pathway, non-oxidative phase, fructose-6P => ribose-5P (M00007)
* Citrate cycle (TCA cycle, Krebs cycle) (M00009)
* Lysine biosynthesis, succinyl-DAP pathway, aspartate => lysine (M00016)
* Methionine biosynthesis, aspartate => homoserine => methionine (M00017)
* Threonine biosynthesis, aspartate => homoserine => threonine (M00018)
* Coenzyme A biosynthesis, pantothenate => CoA (M00120)
* Cobalamin biosynthesis, cobyrinate a,c-diamide => cobalamin (M00122)
* Biotin biosynthesis, pimeloyl-ACP/CoA => biotin (M00123)
* Propanoyl-CoA metabolism, propanoyl-CoA => succinyl-CoA (M00741)
* Assimilatory sulfate reduction, sulfate => H2S (M00176)
* Cytochrome bc1 complex respiratory unit (M00151)
* Cytochrome c oxidase, prokaryotes (M00155)
* UDP-Glc biosynthesis, Glc => UDP-Glc (M00549)
* Glycine cleavage system (M00621)
* UDP-Gal biosynthesis, Gal => UDP-Gal (M00554)
* Dissimilatory nitrate reduction, nitrate => ammonia (M00530)
* Isoleucine biosynthesis, threonine => 2-oxobutanoate => isoleucine (M00570)
* F-type ATPase, prokaryotes and chloroplasts (M00157)
* Phosphate acetyltransferase-acetate kinase pathway, acetyl-CoA => acetate (M00579)
* Leucine biosynthesis, 2-oxoisovalerate => 2-oxoisocaproate (M00432)
* Fatty acid biosynthesis, initiation (M00082)
* Fatty acid biosynthesis, elongation (M00083)
* Pyruvate oxidation, pyruvate => acetyl-CoA (M00307)
* beta-Oxidation (M00087)
* Phosphatidylethanolamine (PE) biosynthesis, PA => PS => PE (M00093)
* Arginine biosynthesis, ornithine => arginine (M00844)
* Siroheme biosynthesis, glutamyl-tRNA => siroheme (M00846)
* dTDP-L-Rha biosynthesis, Glc-1P => dTDP-L-Rha (M00793)
* Glycogen biosynthesis, glucose-1P => glycogen/starch (M00854)
* Lipoic acid biosynthesis, plants and bacteria, octanoyl-ACP => dihydrolipoyl-E2/H (M00881)
* Pyrimidine deoxyribonucleotide biosynthesis, UDP => dTTP (M00938)
* Proline degradation, proline => glutamate (M00970)
* Heme biosynthesis, bacteria, glutamyl-tRNA => coproporphyrin III => heme (M00926)
* UDP-GlcNAc biosynthesis, prokaryotes, Fru-6P => UDP-GlcNAc (M00909)
* Pyridoxal phosphate biosynthesis, R5P + glyceraldehyde-3P + glutamine => pyridoxal-P (M00916)
* Thiamine biosynthesis, archaea, AIR (+ NAD+) => TMP/TPP (M00896)
* UDP-MurNAc biosynthesis, Fru-6P => UDP-MurNAc (M00995)
* Ergothioneine biosynthesis, bacteria, histidine => ergothioneine (M01062)
* Ornithine-ammonia cycle (M00978)
* Galactofuranan biosynthesis, decaprenyl phosphate + UDP-GlcNAc (+ dTDP-Rha/UDP-Galf) => GL-5 (M00888)
* Mycolic acid biosynthesis, meromycolic acid + alpha-carboxyacyl-CoA + trehalose => TMM => TDM/mAGP/GMM (M00887)
* UDP-Galf biosynthesis, UDP-Glc => UDP-Galf (M01004)
* Meromycolic acid biosynthesis, initiation and elongation FAS II (KasA) (M00885)
* Methylcitrate cycle (M00982)
* GDP-Man biosynthesis, Fru-6P => GDP-Man (M01000)
* Meromycolic acid biosynthesis, initiation and elongation FAS II (KasA and KasB) (M00886)

Related pathways:
* Glycolysis / Gluconeogenesis; Citrate cycle (TCA cycle); Pentose phosphate pathway; Pentose and glucuronate interconversions; Fructose and mannose metabolism; Galactose metabolism; Ascorbate and aldarate metabolism; Fatty acid biosynthesis; Fatty acid degradation; Steroid biosynthesis; Secondary bile acid biosynthesis; Ubiquinone and other terpenoid-quinone biosynthesis; Oxidative phosphorylation; Arginine biosynthesis; Purine metabolism; Pyrimidine metabolism; Alanine, aspartate and glutamate metabolism; Glycine, serine and threonine metabolism; Monobactam biosynthesis; Cysteine and methionine metabolism; Valine, leucine and isoleucine degradation; Valine, leucine and isoleucine biosynthesis; Lysine biosynthesis; Lysine degradation; Penicillin and cephalosporin biosynthesis; Arginine and proline metabolism; Histidine metabolism; Tyrosine metabolism; Phenylalanine metabolism; Chlorocyclohexane and chlorobenzene degradation; Benzoate degradation; Fluorobenzoate degradation; Tryptophan metabolism; Phenylalanine, tyrosine and tryptophan biosynthesis; Novobiocin biosynthesis; beta-Alanine metabolism; Taurine and hypotaurine metabolism; Selenocompound metabolism; Cyanoamino acid metabolism; D-Amino acid metabolism; Glutathione metabolism; Starch and sucrose metabolism; Other types of O-glycan biosynthesis; Mannose type O-glycan biosynthesis; Amino sugar and nucleotide sugar metabolism; Streptomycin biosynthesis; Polyketide sugar unit biosynthesis; Acarbose and validamycin biosynthesis; Lipopolysaccharide biosynthesis; O-Antigen nucleotide sugar biosynthesis; O-Antigen repeat unit biosynthesis; Exopolysaccharide biosynthesis; Peptidoglycan biosynthesis; Teichoic acid biosynthesis; Glycerolipid metabolism; Inositol phosphate metabolism; Glycerophospholipid metabolism; Ether lipid metabolism; Lipoarabinomannan (LAM) biosynthesis; Arabinogalactan biosynthesis - Mycobacterium; alpha-Linolenic acid metabolism; Sphingolipid metabolism; Pyruvate metabolism; Dioxin degradation; Xylene degradation; Toluene degradation; Chloroalkane and chloroalkene degradation; Naphthalene degradation; Aminobenzoate degradation; Glyoxylate and dicarboxylate metabolism; Propanoate metabolism; Styrene degradation; Butanoate metabolism; C5-Branched dibasic acid metabolism; One carbon pool by folate; Methane metabolism; Carbon fixation by Calvin cycle; Other carbon fixation pathways; Thiamine metabolism; Riboflavin metabolism; Vitamin B6 metabolism; Nicotinate and nicotinamide metabolism; Pantothenate and CoA biosynthesis; Biotin metabolism; Lipoic acid metabolism; Folate biosynthesis; Porphyrin metabolism; Terpenoid backbone biosynthesis; Limonene degradation; Carotenoid biosynthesis; Pinene, camphor and geraniol degradation; Nitrogen metabolism; Sulfur metabolism; Caprolactam degradation; Degradation of flavonoids; Drug metabolism - other enzymes; Steroid degradation; Biosynthesis of various plant secondary metabolites; Biosynthesis of unsaturated fatty acids; Biosynthesis of siderophore group nonribosomal peptides
